Sulfur cycle - Herpailurus yagouaroundi (jaguarundi)
KEGG pathway pyu01320
Organism: Herpailurus yagouaroundi (jaguarundi) (Eukaryotes > Animals > Mammals > Carnivora)
Derived from the reference map by orthology, which does not show that the pathway is active here.
Class: Pathway map

Sulfur is one of the six most common chemical elements CHNOPS that constitute living organisms. This map shows a biogeochemical cycle of sulfur compounds and how different microorganisms are responsible for chemical transformations under different environments including atmospheric, hydrospheric and lithospheric environments. Details of chemical reactions and responsible enzymes are shown in map00920 for Sulfur metabolism. Here chemical transformations are represented by KEGG modules, including sulfur reduction from elemental sulfur to hydrogen sulfide by sulfur-reducing bacteria and archaea, sulfide oxidation from hydrogen sulfide to elemental sulfur by sulfur-oxidizing phototrophs, sulfur oxidataion from thiosulfate to sulfate by sulfur-oxidizing chemotrophs, dissimilatory sulfate reduction by sulfate-reducing bacteria and archaea, and assimilatory sulfate reduction by both prokaryotes and eukaryotes excluding animals.

Reactions
* Sulfate => Adenylyl sulfate. ATP + Sulfate <=> Diphosphate + Adenylyl sulfate (R00529, EC 2.7.7.4). Catalysed by 3'-phosphoadenosine 5'-phosphosulfate synthase: PAPSS2 (121016564), PAPSS1 (121031506).
* Adenylyl sulfate => 3'-Phosphoadenylyl sulfate. ATP + Adenylyl sulfate <=> ADP + 3'-Phosphoadenylyl sulfate (R00509, EC 2.7.1.25). Catalysed by 3'-phosphoadenosine 5'-phosphosulfate synthase: PAPSS2, PAPSS1.
